D-Glutamine and D-glutamate metabolism in Thermus thermophilus JL-18
Subsystem of Path2Models BMID000000142516, a genome-scale metabolic model of Thermus thermophilus JL-18. It holds 6 reactions and 8 genes.
The model assigns no subsystems; reactions are grouped by the KEGG pathway of their KEGG reaction, so a group may be only a fragment of its pathway. Arrows are two-way because the pipeline did not curate directions.

1. UDP-N-acetylmuramoyl-L-alanine:D-glutamate ligase(ADP-forming), EC 6.3.2.9
   H(+) + ADP + phosphate + UDP-N-acetylmuramoyl-L-alanyl-D-glutamate(4-) <=> UDP-N-acetylmuramoyl-L-alaninate(3-) + ATP + D-glutamate  (intracellular)
   Genes: TtJL18_0978

2. glutamate racemase, EC 5.1.1.3
   L-glutamate <=> D-glutamate  (intracellular)
   Genes: TtJL18_0402

3. UDP-N-acetylmuramate:L-alanine ligase (ADP-forming), EC 6.3.2.8
   H(+) + UDP-N-acetylmuramoyl-L-alaninate(3-) + ADP + phosphate <=> ATP + L-alanine zwitterion + UDP-N-acetyl-alpha-D-muramate  (intracellular)
   Genes: TtJL18_0975

4. L-Glutamine amidohydrolase, EC 1.4.1.13, 1.4.7.1, 3.5.1.2, 3.5.1.38, 4.3.3.6, 6.3.5.4, 6.3.5.5
   H2O + L-glutamine zwitterion <=> NH4(+) + L-glutamate  (intracellular)
   Genes: TtJL18_0719

5. L-glutamate:NAD+ oxidoreductase (deaminating), EC 1.4.1.2, 1.4.1.3, 1.4.1.4
   H2O + NAD(+) + L-glutamate <=> H(+) + NADH(2-) + NH4(+) + 2-oxoglutarate  (intracellular)
   Genes: TtJL18_0468 or TtJL18_0469 or TtJL18_0578 or TtJL18_1745

6. L-Glutamate:NADP+ oxidoreductase (deaminating), EC 1.4.1.13, 1.4.1.2, 1.4.1.3, 1.4.1.4
   H2O + NADP(+) + L-glutamate <=> H(+) + NH4(+) + 2-oxoglutarate + NADPH  (intracellular)
   Genes: TtJL18_0468 or TtJL18_0469 or TtJL18_0578 or TtJL18_1745

Genes: TtJL18_0468, TtJL18_0469, TtJL18_0578, TtJL18_1745, TtJL18_0975, TtJL18_0978, TtJL18_0402, TtJL18_0719